# Cardiolipin Biosynthesis CL(8:0/14:0/i-19:0/24:0) (SMP0230473)

Organism: Homo sapiens
Category: Metabolite Pathway / Metabolic

## Reactions among these elements
1. Dihydroxyacetone phosphate + NADH => Glycerol 3-phosphate + NAD; catalysed by Glycerol-3-phosphate dehydrogenase [NAD(+)], cytoplasmic (GPD1)
2. Octanoyl-CoA + Glycerol 3-phosphate => Coenzyme A + LysoPA(8:0/0:0); catalysed by Glycerol-3-phosphate acyltransferase (GPAM)
3. LysoPA(8:0/0:0) + Tetradecanoyl-CoA  => Coenzyme A + PA(8:0/14:0); catalysed by 1-Acyl-sn-glycerol-3-phosphate acyltransferase epsilon

## Proteins
Glycerol-3-phosphate dehydrogenase [NAD(+)], cytoplasmic (GPD1, P21695); 1-Acyl-sn-glycerol-3-phosphate acyltransferase epsilon (AGPAT5, Q9NUQ2); Phosphatidate cytidylyltransferase 2 (CDS2, O95674); CDP-diacylglycerol--glycerol-3-phosphate 3-phosphatidyltransferase, mitochondrial (PGS1, Q32NB8); Phosphatidylglycerophosphatase and protein-tyrosine phosphatase 1 (PTPMT1, Q8WUK0); Cardiolipin synthase (CRLS1, Q9UJA2); Glycerol-3-phosphate acyltransferase

## Genes in the diagram
GPAM

## Metabolites
Coenzyme A; Cytidine monophosphate; Cytidine triphosphate; Dihydroxyacetone phosphate; Glycerol 3-phosphate; Hydrogen Ion; LysoPA(8:0/0:0); NAD; NADH; Octanoyl-CoA; PA(8:0/14:0); PG(16:0/16:0); Phosphate; Pyrophosphate; Tetradecanoyl-CoA ; Water

## Summary
Cardiolipin (CL) is an important component of the inner mitochondrial membrane where it constitutes about 20% of the total lipid composition. It is essential for the optimal function of numerous enzymes that are involved in mitochondrial energy metabolism (Wikipedia). Cardiolipin biosynthesis occurs mainly in the mitochondria, but there also exists an alternative synthesis route for CDP-diacylglycerol that takes place in the endoplasmic reticulum. This second route may supplement this pathway. All membrane-localized enzymes are coloured dark green in the image. First, dihydroxyacetone phosphate (or glycerone phosphate) from glycolysis is used by the cytosolic enzyme glycerol-3-phosphate dehydrogenase [NAD(+)] to synthesize sn-glycerol 3-phosphate. Second, the mitochondrial outer membrane enzyme glycerol-3-phosphate acyltransferase esterifies an acyl-group to the sn-1 position of sn-glycerol 3-phosphate to form 1-acyl-sn-glycerol 3-phosphate (lysophosphatidic acid or LPA). Third, the enzyme 1-acyl-sn-glycerol-3-phosphate acyltransferase converts LPA into phosphatidic acid (PA or 1,2-diacyl-sn-glycerol 3-phosphate) by esterifying an acyl-group to the sn-2 position of the glycerol backbone. PA is then transferred to the inner mitochondrial membrane to continue cardiolipin synthesis. Fourth, magnesium-dependent phosphatidate cytidylyltransferase catalyzes the conversion of PA into CDP-diacylglycerol. Fifth, CDP-diacylglycerol--glycerol-3-phosphate 3-phosphatidyltransferase synthesizes phosphatidylglycerophosphate (PGP). Sixth, phosphatidylglycerophosphatase and protein-tyrosine phosphatase dephosphorylates PGP to form phosphatidylglycerol (PG). Last, cardiolipin synthase catalyzes the synthesis of cardiolipin by transferring a phosphatidyl group from a second CDP-diacylglycerol to PG. It requires a divalent metal cation cofactor.

## References
PMID 16678169, PMID 21173190, PMID 22409430, PMID 16460752, PMID 24549054, PMID 7772607, PMID 14702039, PMID 17974005